Cardiolipin Biosynthesis CL(18:1(9Z)/22:5(7Z,10Z,13Z,16Z,19Z)/20:2(11Z,14Z)/22:6(4Z,7Z,10Z,13Z,16Z,19Z)) (SMP0655212)

Organism: Rattus norvegicus
Category: Metabolite Pathway / Metabolic

Description
Cardiolipin (CL) is an important component of the inner mitochondrial membrane where it constitutes about 20% of the total lipid composition. It is essential for the optimal function of numerous enzymes that are involved in mitochondrial energy metabolism (Wikipedia). Cardiolipin biosynthesis occurs mainly in the mitochondria, but there also exists an alternative synthesis route for CDP-diacylglycerol that takes place in the endoplasmic reticulum. This second route may supplement this pathway. All membrane-localized enzymes are coloured dark green in the image. First, dihydroxyacetone phosphate (or glycerone phosphate) from glycolysis is used by the cytosolic enzyme glycerol-3-phosphate dehydrogenase [NAD(+)] to synthesize sn-glycerol 3-phosphate. Second, the mitochondrial outer membrane enzyme glycerol-3-phosphate acyltransferase esterifies an acyl-group to the sn-1 position of sn-glycerol 3-phosphate to form 1-acyl-sn-glycerol 3-phosphate (lysophosphatidic acid or LPA). Third, the enzyme 1-acyl-sn-glycerol-3-phosphate acyltransferase converts LPA into phosphatidic acid (PA or 1,2-diacyl-sn-glycerol 3-phosphate) by esterifying an acyl-group to the sn-2 position of the glycerol backbone. PA is then transferred to the inner mitochondrial membrane to continue cardiolipin synthesis. Fourth, magnesium-dependent phosphatidate cytidylyltransferase catalyzes the conversion of PA into CDP-diacylglycerol. Fifth, CDP-diacylglycerol--glycerol-3-phosphate 3-phosphatidyltransferase synthesizes phosphatidylglycerophosphate (PGP). Sixth, phosphatidylglycerophosphatase and protein-tyrosine phosphatase dephosphorylates PGP to form phosphatidylglycerol (PG). Last, cardiolipin synthase catalyzes the synthesis of cardiolipin by transferring a phosphatidyl group from a second CDP-diacylglycerol to PG. It requires a divalent metal cation cofactor.

References
PMID 15057822, PMID 22673903, PMID 15489334, PMID 15632090